Valine, leucine and isoleucine biosynthesis - Bacillus thuringiensis YBT-1518
KEGG pathway bthu00290
Organism: Bacillus thuringiensis YBT-1518 (Prokaryotes > Bacteria > Bacilli > Bacillus)
Genes are placed on KEGG's reference pathway by orthology. The organism may not use every step.
Class: Metabolism > Amino acid metabolism

Valine/isoleucine biosynthesis, pyruvate => valine / 2-oxobutanoate => isoleucine (module M00019, complete in this genome):
(1) Pyruvate => (S)-2-Acetolactate. (S)-2-Acetolactate + CO2 <=> 2 Pyruvate (R00226, EC 2.2.1.6). Catalysed by acetolactate synthase I/II/III large subunit: YBT1518_10280, YBT1518_05380, YBT1518_08010; acetolactate synthase I/III small subunit: YBT1518_10285, ilvH (YBT1518_08015).
(2) (S)-2-Acetolactate <=> 3-Hydroxy-3-methyl-2-oxobutanoic acid (R05071, EC 1.1.1.86). Catalysed by ketol-acid reductoisomerase: YBT1518_10290, YBT1518_08020.
(3) 3-Hydroxy-3-methyl-2-oxobutanoic acid <=> (R)-2,3-Dihydroxy-3-methylbutanoate. (R)-2,3-Dihydroxy-3-methylbutanoate + NADP+ <=> 3-Hydroxy-3-methyl-2-oxobutanoic acid + NADPH + H+ (R04440, EC 1.1.1.86). Catalysed by ketol-acid reductoisomerase: YBT1518_10290, YBT1518_08020.
  Alternative to steps 2-3: (S)-2-Acetolactate => (R)-2,3-Dihydroxy-3-methylbutanoate. (R)-2,3-Dihydroxy-3-methylbutanoate + NADP+ <=> (S)-2-Acetolactate + NADPH + H+ (R04439, EC 1.1.1.86). Catalysed by ketol-acid reductoisomerase: YBT1518_10290, YBT1518_08020.
(4) (R)-2,3-Dihydroxy-3-methylbutanoate => 3-Methyl-2-oxobutanoic acid. (R)-2,3-Dihydroxy-3-methylbutanoate <=> 3-Methyl-2-oxobutanoic acid + H2O (R04441, EC 4.2.1.9). Catalysed by dihydroxy-acid dehydratase: YBT1518_10295.
(5) 3-Methyl-2-oxobutanoic acid => L-Valine. L-Valine + 2-Oxoglutarate <=> 3-Methyl-2-oxobutanoic acid + L-Glutamate (R01214, EC 2.6.1.42). Catalysed by branched-chain amino acid aminotransferase: YBT1518_08005, YBT1518_10275.
(6) New starting compound: 2-Oxobutanoate => (S)-2-Aceto-2-hydroxybutanoate. Pyruvate + 2-Oxobutanoate <=> (S)-2-Aceto-2-hydroxybutanoate + CO2 (R08648, EC 2.2.1.6). Catalysed by acetolactate synthase I/II/III large subunit: YBT1518_10280, YBT1518_05380, YBT1518_08010; acetolactate synthase I/III small subunit: YBT1518_10285, ilvH.
(7) (S)-2-Aceto-2-hydroxybutanoate <=> (R)-3-Hydroxy-3-methyl-2-oxopentanoate (R05069, EC 1.1.1.86). Catalysed by ketol-acid reductoisomerase: YBT1518_10290, YBT1518_08020.
(8) (R)-3-Hydroxy-3-methyl-2-oxopentanoate <=> (R)-2,3-Dihydroxy-3-methylpentanoate. (R)-2,3-Dihydroxy-3-methylpentanoate + NADP+ <=> (R)-3-Hydroxy-3-methyl-2-oxopentanoate + NADPH + H+ (R05068, EC 1.1.1.86). Catalysed by ketol-acid reductoisomerase: YBT1518_10290, YBT1518_08020.
(9) (R)-2,3-Dihydroxy-3-methylpentanoate => (S)-3-Methyl-2-oxopentanoic acid. (R)-2,3-Dihydroxy-3-methylpentanoate <=> (S)-3-Methyl-2-oxopentanoic acid + H2O (R05070, EC 4.2.1.9). Catalysed by dihydroxy-acid dehydratase: YBT1518_10295.
(10) (S)-3-Methyl-2-oxopentanoic acid => L-Isoleucine. L-Isoleucine + 2-Oxoglutarate <=> (S)-3-Methyl-2-oxopentanoic acid + L-Glutamate (R02199, EC 2.6.1.42). Catalysed by branched-chain amino acid aminotransferase: YBT1518_08005, YBT1518_10275.

Leucine biosynthesis, 2-oxoisovalerate => 2-oxoisocaproate (module M00432, complete in this genome):
(1) 3-Methyl-2-oxobutanoic acid + Acetyl-CoA => alpha-Isopropylmalate. alpha-Isopropylmalate + CoA <=> Acetyl-CoA + 3-Methyl-2-oxobutanoic acid + H2O (R01213, EC 2.3.3.13). Catalysed by 2-isopropylmalate synthase: YBT1518_08025.
(2) alpha-Isopropylmalate <=> (2R,3S)-3-Isopropylmalate. alpha-Isopropylmalate <=> 2-Isopropylmaleate + H2O (R03968, EC 4.2.1.33). Catalysed by 3-isopropylmalate/(R)-2-methylmalate dehydratase large subunit: YBT1518_08035; 3-isopropylmalate/(R)-2-methylmalate dehydratase small subunit: leuD (YBT1518_08040). Then: (2R,3S)-3-Isopropylmalate <=> 2-Isopropylmaleate + H2O (R04001, EC 4.2.1.33). Catalysed by 3-isopropylmalate/(R)-2-methylmalate dehydratase large subunit: YBT1518_08035; 3-isopropylmalate/(R)-2-methylmalate dehydratase small subunit: leuD.
(3) (2R,3S)-3-Isopropylmalate => 4-Methyl-2-oxopentanoate. (2R,3S)-3-Isopropylmalate + NAD+ <=> (2S)-2-Isopropyl-3-oxosuccinate + NADH + H+ (R04426, EC 1.1.1.85). Catalysed by 3-isopropylmalate dehydrogenase: YBT1518_08030. Then: 4-Methyl-2-oxopentanoate + CO2 <=> (2S)-2-Isopropyl-3-oxosuccinate (R01652). Non-enzymatic.

Isoleucine biosynthesis, pyruvate => 2-oxobutanoate (module M00535, partly present):
(1) Pyruvate => (R)-2-Methylmalate. Reaction R07399. No gene is listed for this step.
(2) (R)-2-Methylmalate => 2-Methylmaleate. (R)-2-Methylmalate <=> 2-Methylmaleate + H2O (R03896, EC 4.2.1.35). Catalysed by 3-isopropylmalate/(R)-2-methylmalate dehydratase large subunit: YBT1518_08035; 3-isopropylmalate/(R)-2-methylmalate dehydratase small subunit: leuD.
(3) 2-Methylmaleate => D-erythro-3-Methylmalate. 2-Methylmaleate + H2O <=> D-erythro-3-Methylmalate (R03898, EC 4.2.1.35). Catalysed by 3-isopropylmalate/(R)-2-methylmalate dehydratase large subunit: YBT1518_08035; 3-isopropylmalate/(R)-2-methylmalate dehydratase small subunit: leuD.
(4) D-erythro-3-Methylmalate => 2-Oxobutanoate. 2-Oxobutanoate + CO2 + NADH + H+ <=> D-erythro-3-Methylmalate + NAD+ (R00994, EC 1.1.1.85). Catalysed by 3-isopropylmalate dehydrogenase: YBT1518_08030.

Further reactions:
  L-Threonine => 2-Oxobutanoate. L-Threonine <=> 2-Oxobutanoate + Ammonia (R00996, EC 4.3.1.19). Catalysed by threonine dehydratase: YBT1518_10300, YBT1518_13345.
  3-Methyl-2-oxobutanoic acid => L-Valine. L-Valine + H2O + NAD+ <=> 3-Methyl-2-oxobutanoic acid + Ammonia + NADH + H+ (R01434, EC 1.4.1.9). Catalysed by leucine dehydrogenase: YBT1518_23015.
  (S)-3-Methyl-2-oxopentanoic acid => L-Isoleucine. L-Isoleucine + NAD+ + H2O <=> (S)-3-Methyl-2-oxopentanoic acid + Ammonia + NADH + H+ (R02196, EC 1.4.1.9). Catalysed by leucine dehydrogenase: YBT1518_23015.
  L-Leucine <=> 4-Methyl-2-oxopentanoate. L-Leucine + H2O + NAD+ <=> 4-Methyl-2-oxopentanoate + Ammonia + NADH + H+ (R01088, EC 1.4.1.9). Catalysed by leucine dehydrogenase: YBT1518_23015.
  L-Leucine <=> 4-Methyl-2-oxopentanoate. L-Leucine + 2-Oxoglutarate <=> 4-Methyl-2-oxopentanoate + L-Glutamate (R01090, EC 2.6.1.42). Catalysed by branched-chain amino acid aminotransferase: YBT1518_08005, YBT1518_10275.

Modules complete in this genome:
  Valine/isoleucine biosynthesis, pyruvate => valine / 2-oxobutanoate => isoleucine (M00019)
  Isoleucine biosynthesis, threonine => 2-oxobutanoate => isoleucine (M00570)
  Leucine biosynthesis, 2-oxoisovalerate => 2-oxoisocaproate (M00432)
